Nucleotides in an organism or community that the file does not name
Subsystem of fuc101 (y1zh2/the-GEM-of-Kosakonia), a genome-scale metabolic model of an organism or community that the file does not name. It holds 3 reactions and 1 gene.
The model file names no subsystems; reactions are grouped by the subsystem or pathway that their identifiers have in BiGG, VMH, KEGG or MetaCyc, so a group may be only a fragment of its pathway.

reaction | equation | compartment | EC | gene rule | PMID
CPK1: Adenylate kinase | CMP + CTP <-> 2 CDP | cytosol | - | orf03224 | -
CYTK2_1: Adenylate kinase | CTP + DCMP -> CDP + DCDP | cytosol | - | orf03224 | -
NDPK10: Nucleoside-diphosphate kinase (ATP dIDP) | ATP + DIDP; 2'-deoxyinosine-5'-diphosphate(3-) <-> ADP + DITP(4-) | cytosol | 2.7.4.6 | - | -